Pathway: 2-Oxocarboxylic acid metabolism - Apis laboriosa (Himalayan honeybee)
KEGG pathway alab01210
Organism: Apis laboriosa (Himalayan honeybee) (Eukaryotes > Animals > Insects > Hymenoptera)
The steps and any description are KEGG's general ones. This genome's genes are matched to them by orthology.
Class: Pathway map

2-Oxocarboxylic acids, also called 2-oxo acids and alpha-keto acids, are the most elementary set of metabolites that includes pyruvate (2-oxopropanoate), 2-oxobutanoate, oxaloacetate (2-oxosuccinate) and 2-oxoglutarate. This diagram illustrates the architecture of chain extension and modification reaction modules for 2-oxocarboxylic acids. The chain extension module RM001 is a tricarboxylic pathway where acetyl-CoA derived carbon is used to extend the chain length by one. The chain modification modules RM002 (including RM032) and RM033, together with a reductive amination step (RC00006 or RC00036), generate basic and branched-chain amino acids, respectively. The modification module RM030 is used in the biosynthesis of glucosinolates, a class of plant secondary metabolites, for conversion to oxime followed by addition of thio-glucose moiety. Furthermore, the chain extension from 2-oxoadipate to 2-oxosuberate is followed by coenzyme B biosynthesis in methonogenic archaea.

Citrate cycle, first carbon oxidation, oxaloacetate => 2-oxoglutarate (module M00010, complete in this genome):
1. Oxaloacetate + Acetyl-CoA => Citrate. Citrate + CoA <=> Acetyl-CoA + H2O + Oxaloacetate (R00351, EC 2.3.3.1). Catalysed by citrate synthase: 122714116, kdn (122720833).
2. Citrate => Isocitrate. Citrate <=> cis-Aconitate + H2O (R01325, EC 4.2.1.3). Catalysed by aconitate hydratase: 122713944, 122719437. Then: Isocitrate <=> cis-Aconitate + H2O (R01900, EC 4.2.1.3). Catalysed by aconitate hydratase: 122713944, 122719437. Alternatively: Citrate <=> Isocitrate (R01324, EC 4.2.1.3). Catalysed by aconitate hydratase: 122713944, 122719437.
3. Isocitrate => 2-Oxoglutarate. Isocitrate + NADP+ <=> Oxalosuccinate + NADPH + H+ (R01899, EC 1.1.1.42). Catalysed by isocitrate dehydrogenase: Idh (122717847). Then: Oxalosuccinate <=> 2-Oxoglutarate + CO2 (R00268, EC 1.1.1.42). Catalysed by isocitrate dehydrogenase: Idh. Alternatively: Isocitrate + NADP+ <=> 2-Oxoglutarate + CO2 + NADPH + H+ (R00267, EC 1.1.1.42). Catalysed by isocitrate dehydrogenase: Idh. Alternatively: Isocitrate + NAD+ <=> 2-Oxoglutarate + CO2 + NADH + H+ (R00709, EC 1.1.1.41). Catalysed by isocitrate dehydrogenase (NAD+): Idh3b (122718397), Idh3a (122719138), Idh3g (122720901).

Further reactions:
* 3-Methyl-2-oxobutanoic acid <=> L-Valine. L-Valine + 2-Oxoglutarate <=> 3-Methyl-2-oxobutanoic acid + L-Glutamate (R01214, EC 2.6.1.42). Catalysed by branched-chain amino acid aminotransferase: Bcat (122718700).
* (S)-3-Methyl-2-oxopentanoic acid <=> L-Isoleucine. L-Isoleucine + 2-Oxoglutarate <=> (S)-3-Methyl-2-oxopentanoic acid + L-Glutamate (R02199, EC 2.6.1.42). Catalysed by branched-chain amino acid aminotransferase: Bcat.
* N-Acetylornithine => L-Ornithine. N-Acetylornithine + H2O <=> Acetate + L-Ornithine (R00669, EC 3.5.1.14). Catalysed by aminoacylase: 122717031.
* 2-Oxoglutarate <=> L-Glutamate. L-Alanine + 2-Oxoglutarate <=> Pyruvate + L-Glutamate (R00258, EC 2.6.1.2). Catalysed by alanine transaminase: 122711538.
* Links 2-Oxoglutarate + L-Phenylalanine and L-Glutamate + Phenylpyruvate. L-Phenylalanine + 2-Oxoglutarate <=> Phenylpyruvate + L-Glutamate (R00694, EC 2.6.1.1). Catalysed by aspartate aminotransferase, cytoplasmic: Got1 (122713719); aspartate aminotransferase, mitochondrial: Got2 (122720214).
* Links 2-Oxoglutarate + L-Tyrosine and L-Glutamate + 3-(4-Hydroxyphenyl)pyruvate. L-Tyrosine + 2-Oxoglutarate <=> 3-(4-Hydroxyphenyl)pyruvate + L-Glutamate (R00734, EC 2.6.1.1). Catalysed by aspartate aminotransferase, cytoplasmic: Got1; aspartate aminotransferase, mitochondrial: Got2.
* 2-Oxoglutarate => Succinyl-CoA. 2-Oxoglutarate + CoA + NAD+ <=> Succinyl-CoA + CO2 + NADH + H+ (R08549, EC 1.2.1.105). Catalysed by 2-oxoglutarate dehydrogenase E1 component: Nc73EF (122712050), 122713489; dihydrolipoyl dehydrogenase: 122711768, 122711857; 2-oxoglutarate dehydrogenase E2 component (dihydrolipoamide succinyltransferase): 122714801.
* 2-Oxoadipate => Glutaryl-CoA. 2-Oxoadipate + CoA + NAD+ <=> Glutaryl-CoA + CO2 + NADH + H+ (R01933, EC 1.2.1.-). Catalysed by dihydrolipoyl dehydrogenase: 122711768, 122711857; 2-oxoglutarate dehydrogenase E2 component (dihydrolipoamide succinyltransferase): 122714801; 2-oxoadipate dehydrogenase E1 component: 122711856.
* 2-Oxoadipate <=> L-2-Aminoadipate. L-2-Aminoadipate + 2-Oxoglutarate <=> 2-Oxoadipate + L-Glutamate (R01939, EC 2.6.1.39). Catalysed by kynurenine/2-aminoadipate aminotransferase: 122715819, 122720275.
* Pyruvate => Acetyl-CoA. Pyruvate + CoA + NAD+ <=> Acetyl-CoA + CO2 + NADH + H+ (R00209, EC 1.2.1.104). Catalysed by pyruvate dehydrogenase E1 component subunit alpha: 122710782, 122713463; pyruvate dehydrogenase E1 component subunit beta: 122718458, Pdhb (122718899); dihydrolipoyl dehydrogenase: 122711768, 122711857; pyruvate dehydrogenase E2 component (dihydrolipoyllysine-residue acetyltransferase): muc (122717849), 122718794.
* 3-Methyl-2-oxobutanoic acid => 2-Methylpropanoyl-CoA. 3-Methyl-2-oxobutanoic acid + CoA + NAD+ <=> 2-Methylpropanoyl-CoA + CO2 + NADH + H+ (R01210, EC 1.2.1.25). Catalysed by 2-oxoisovalerate dehydrogenase E1 component subunit alpha: BckdhA (122715296); 2-oxoisovalerate dehydrogenase E1 component subunit beta: BckdhB (122720339); dihydrolipoyl dehydrogenase: 122711768, 122711857; 2-oxoisovalerate dehydrogenase E2 component (dihydrolipoyl transacylase): Dbct (122718215).
* 2-Oxobutanoate <=> (S)-2-Aminobutanoate. (S)-2-Aminobutanoate + 2-Oxoglutarate <=> 2-Oxobutanoate + L-Glutamate (R10991, EC 2.6.1.42). Catalysed by branched-chain amino acid aminotransferase: Bcat.
* 2-Oxobutanoate <=> (S)-2-Aminobutanoate. L-Alanine + 2-Oxobutanoate <=> Pyruvate + (S)-2-Aminobutanoate (R10992, EC 2.6.1.44). Catalysed by alanine-glyoxylate transaminase / (R)-3-amino-2-methylpropionate-pyruvate transaminase: 122718087.
* (S)-3-Methyl-2-oxopentanoic acid => (S)-2-Methylbutanoyl-CoA. (S)-3-Methyl-2-oxopentanoic acid + CoA + NAD+ <=> (S)-2-Methylbutanoyl-CoA + CO2 + NADH + H+ (R03171, EC 1.2.1.25). Catalysed by 2-oxoisovalerate dehydrogenase E1 component subunit alpha: BckdhA; 2-oxoisovalerate dehydrogenase E1 component subunit beta: BckdhB; dihydrolipoyl dehydrogenase: 122711768, 122711857; 2-oxoisovalerate dehydrogenase E2 component (dihydrolipoyl transacylase): Dbct.
* Oxaloacetate <=> L-Aspartate. L-Aspartate + 2-Oxoglutarate <=> Oxaloacetate + L-Glutamate (R00355, EC 2.6.1.1). Catalysed by aspartate aminotransferase, cytoplasmic: Got1; aspartate aminotransferase, mitochondrial: Got2.
* 4-Methyl-2-oxopentanoate <=> L-Leucine. L-Leucine + 2-Oxoglutarate <=> 4-Methyl-2-oxopentanoate + L-Glutamate (R01090, EC 2.6.1.42). Catalysed by branched-chain amino acid aminotransferase: Bcat.
* 4-Methyl-2-oxopentanoate => 3-Methylbutanoyl-CoA. 4-Methyl-2-oxopentanoate + CoA + NAD+ <=> 3-Methylbutanoyl-CoA + CO2 + NADH + H+ (R01651, EC 1.2.1.25). Catalysed by 2-oxoisovalerate dehydrogenase E1 component subunit alpha: BckdhA; 2-oxoisovalerate dehydrogenase E1 component subunit beta: BckdhB; dihydrolipoyl dehydrogenase: 122711768, 122711857; 2-oxoisovalerate dehydrogenase E2 component (dihydrolipoyl transacylase): Dbct.
* L-Alanine <=> Pyruvate. L-Alanine + Glyoxylate <=> Pyruvate + Glycine (R00369, EC 2.6.1.44). Catalysed by alanine-glyoxylate transaminase / (R)-3-amino-2-methylpropionate-pyruvate transaminase: 122718087; alanine-glyoxylate transaminase / serine-glyoxylate transaminase / serine-pyruvate transaminase: Agxt (122716903).
* Links 2-Oxo-5-methylthiopentanoic acid and Homomethionine. 2-Oxo-5-methylthiopentanoic acid + L-Amino acid <=> Homomethionine + 2-Oxo acid (R08622, EC 2.6.1.-). Catalysed by branched-chain amino acid aminotransferase: Bcat.
* Links 2-Oxo-6-methylthiohexanoic acid and Dihomomethionine. 2-Oxo-6-methylthiohexanoic acid + L-Amino acid <=> Dihomomethionine + 2-Oxo acid (R08626, EC 2.6.1.-). Catalysed by branched-chain amino acid aminotransferase: Bcat.

Modules complete in this genome:
* Citrate cycle, first carbon oxidation, oxaloacetate => 2-oxoglutarate (M00010)
* Citrate cycle, second carbon oxidation, 2-oxoglutarate => oxaloacetate (M00011)
* Pyruvate oxidation, pyruvate => acetyl-CoA (M00307)
